HepG2_ecModel (SysBioChalmers/EnzymeConstrained_humanModels): Transport (part 7 of 67)
Organism: an organism or community that the file does not name
14305 reactions and 619 genes.
The model file names no subsystems; reactions are grouped by the subsystem or pathway that their identifiers have in BiGG, VMH, KEGG or MetaCyc, so a group may be only a fragment of its pathway.

1415. (reversible) (No1) (HMR_8097_REVNo1)
   H2O [mitochondria] + L-4-hydroxyglutamate semialdehyde [mitochondria] + NAD+ [mitochondria] + 2.31481e-05 prot_P30038 [extracellular] → H+ [mitochondria] + L-erythro-4-hydroxyglutamate [mitochondria] + NADH [mitochondria]
   Genes: ALDH4A1

1416. (No2) (HMR_4779No2)
   1.27421e-06 prot_Q96C36 [extracellular] + pmet_HMR_4779 [mitochondria] → H+ [mitochondria] + L-1-pyrroline-3-hydroxy-5-carboxylate [mitochondria] + NADH [mitochondria]

1417. (No3) (HMR_4779No3)
   1.27421e-06 prot_P32322 [extracellular] + pmet_HMR_4779 [mitochondria] → H+ [mitochondria] + L-1-pyrroline-3-hydroxy-5-carboxylate [mitochondria] + NADH [mitochondria]

1418. (No1) (HMR_4780No1)
   5.05051e-06 prot_Q53H96 [extracellular] + pmet_HMR_4780 [cytosol] → H+ [cytosol] + L-1-pyrroline-3-hydroxy-5-carboxylate [cytosol] + NADPH [cytosol]

1419. (No2) (HMR_4780No2)
   5.05051e-06 prot_Q96C36 [extracellular] + pmet_HMR_4780 [cytosol] → H+ [cytosol] + L-1-pyrroline-3-hydroxy-5-carboxylate [cytosol] + NADPH [cytosol]

1420. (No3) (HMR_4780No3)
   5.05051e-06 prot_P32322 [extracellular] + pmet_HMR_4780 [cytosol] → H+ [cytosol] + L-1-pyrroline-3-hydroxy-5-carboxylate [cytosol] + NADPH [cytosol]

1421. (No1) (HMR_4781No1)
   5.05051e-06 prot_Q53H96 [extracellular] + pmet_HMR_4781 [mitochondria] → H+ [mitochondria] + L-1-pyrroline-3-hydroxy-5-carboxylate [mitochondria] + NADPH [mitochondria]

1422. (No2) (HMR_4781No2)
   5.05051e-06 prot_Q96C36 [extracellular] + pmet_HMR_4781 [mitochondria] → H+ [mitochondria] + L-1-pyrroline-3-hydroxy-5-carboxylate [mitochondria] + NADPH [mitochondria]

1423. (No3) (HMR_4781No3)
   5.05051e-06 prot_P32322 [extracellular] + pmet_HMR_4781 [mitochondria] → H+ [mitochondria] + L-1-pyrroline-3-hydroxy-5-carboxylate [mitochondria] + NADPH [mitochondria]

1424. (No1) (HMR_4786No1)
   8.62664e-07 prot_P17174 [extracellular] + pmet_HMR_4786 [mitochondria] → 4-hydroxy-2-oxoglutarate [mitochondria] + glutamate [mitochondria]

1425. (No2) (HMR_4786No2)
   6.31313e-07 prot_P00505 [extracellular] + pmet_HMR_4786 [mitochondria] → 4-hydroxy-2-oxoglutarate [mitochondria] + glutamate [mitochondria]

1426. (No1) (HMR_6929No1)
   pmet_HMR_6929 [cytosol] + 0.00231481 prot_P21673 [extracellular] → acetyl-CoA [cytosol] + spermine [cytosol]

1427. (No2) (HMR_6929No2)
   pmet_HMR_6929 [cytosol] + 0.00231481 prot_Q96F10 [extracellular] → acetyl-CoA [cytosol] + spermine [cytosol]

1428. (No1) (HMR_6930No1)
   0.00231481 prot_P21673 [extracellular] + pmet_HMR_6930 [peroxisome] → acetyl-CoA [peroxisome] + spermine [peroxisome]

1429. (No1) (HMR_4604No1)
   acetoacetyl-CoA [peroxisome] + acetyl-CoA [peroxisome] + H2O [peroxisome] + 0.00666134 prot_Q01581 [extracellular] → CoA [peroxisome] + HMG-CoA [peroxisome]
   Genes: HMGCS1

1430. (No1) (HMR_4630No1)
   2 H+ [peroxisome] + HMG-CoA [peroxisome] + 2 NADPH [peroxisome] + 0.0120773 prot_P04035 [extracellular] → (R)-mevalonate [peroxisome] + CoA [peroxisome] + 2 NADP+ [peroxisome]
   Genes: HMGCR

1431. (No1) (HMR_3475No1)
   acetyl-CoA [peroxisome] + H2O [peroxisome] + 0.00514403 prot_O14734 [extracellular] → acetate [peroxisome] + CoA [peroxisome]
   Genes: ACOT8

1432. (reversible) (No1) (HMR_3030_REVNo1)
   acetyl-CoA [peroxisome] + L-carnitine [peroxisome] + 7.21501e-06 prot_P43155 [extracellular] → CoA [peroxisome] + O-acetylcarnitine [peroxisome]
   Genes: CRAT

1433. (No1) (HMR_3030No1)
   CoA [peroxisome] + O-acetylcarnitine [peroxisome] + 7.21501e-06 prot_P43155 [extracellular] → acetyl-CoA [peroxisome] + L-carnitine [peroxisome]
   Genes: CRAT

1434. (reversible) (No1) (HMR_3105_REVNo1)
   2 acetyl-CoA [peroxisome] + 2.68998e-08 prot_O75908 [extracellular] → acetoacetyl-CoA [peroxisome] + CoA [peroxisome]
   Genes: SOAT2

1435. (No1) (HMR_3105No1)
   acetoacetyl-CoA [peroxisome] + CoA [peroxisome] + 9.4162e-06 prot_O75908 [extracellular] → 2 acetyl-CoA [peroxisome]
   Genes: SOAT2

1436. (reversible) (No1) (HMR_3034_REVNo1)
   L-carnitine [peroxisome] + octanoyl-CoA [peroxisome] + 0.000756888 prot_Q9UKG9 [extracellular] → CoA [peroxisome] + L-octanoylcarnitine [peroxisome]
   Genes: CROT

1437. (No1) (HMR_3034No1)
   CoA [peroxisome] + L-octanoylcarnitine [peroxisome] + 0.000756888 prot_Q9UKG9 [extracellular] → L-carnitine [peroxisome] + octanoyl-CoA [peroxisome]
   Genes: CROT

1438. (reversible) (No1) (HMR_3037_REVNo1)
   L-carnitine [peroxisome] + propanoyl-CoA [peroxisome] + 7.21501e-06 prot_P43155 [extracellular] → CoA [peroxisome] + O-propanoylcarnitine [peroxisome]
   Genes: CRAT

1439. (No1) (HMR_3037No1)
   CoA [peroxisome] + O-propanoylcarnitine [peroxisome] + 7.21501e-06 prot_P43155 [extracellular] → L-carnitine [peroxisome] + propanoyl-CoA [peroxisome]
   Genes: CRAT

1440. (No1) (HMR_6933No1)
   H2O [peroxisome] + O2 [peroxisome] + spermine [peroxisome] + 2.52525e-06 prot_Q16853 [extracellular] → H2O2 [peroxisome] + NH3 [peroxisome] + spermine monoaldehyde [peroxisome]
   Genes: AOC3

1441. (No1) (HMR_6936No1)
   H2O [peroxisome] + O2 [peroxisome] + spermine monoaldehyde [peroxisome] + 2.52525e-06 prot_Q16853 [extracellular] → H2O2 [peroxisome] + NH3 [peroxisome] + spermine dialdehyde [peroxisome]
   Genes: AOC3

1442. (No2) (HMR_6930No2)
   0.00231481 prot_Q96F10 [extracellular] + pmet_HMR_6930 [peroxisome] → acetyl-CoA [peroxisome] + spermine [peroxisome]

1443. (No1) (HMR_6938No1)
   4.93827e-06 prot_P21673 [extracellular] + pmet_HMR_6938 [cytosol] → acetyl-CoA [cytosol] + spermidine [cytosol]

1444. (No2) (HMR_6938No2)
   4.93827e-06 prot_Q96F10 [extracellular] + pmet_HMR_6938 [cytosol] → acetyl-CoA [cytosol] + spermidine [cytosol]

1445. (No1) (HMR_6939No1)
   4.93827e-06 prot_P21673 [extracellular] + pmet_HMR_6939 [peroxisome] → acetyl-CoA [peroxisome] + spermidine [peroxisome]

1446. (No1) (HMR_6943No1)
   H2O [peroxisome] + O2 [peroxisome] + spermidine [peroxisome] + 2.52525e-06 prot_Q16853 [extracellular] → H2O2 [peroxisome] + NH3 [peroxisome] + spermidine monoaldehyde 1 [peroxisome]
   Genes: AOC3

1447. (No1) (HMR_6949No1)
   H2O [peroxisome] + O2 [peroxisome] + spermidine monoaldehyde 1 [peroxisome] + 2.52525e-06 prot_Q16853 [extracellular] → H2O2 [peroxisome] + NH3 [peroxisome] + spermidine dialdehyde [peroxisome]
   Genes: AOC3

1448. (No1) (HMR_6946No1)
   H2O [peroxisome] + O2 [peroxisome] + spermidine [peroxisome] + 2.52525e-06 prot_Q16853 [extracellular] → H2O2 [peroxisome] + NH3 [peroxisome] + spermidine monoaldehyde 2 [peroxisome]
   Genes: AOC3

1449. (No1) (HMR_6952No1)
   H2O [peroxisome] + O2 [peroxisome] + spermidine monoaldehyde 2 [peroxisome] + 2.52525e-06 prot_Q16853 [extracellular] → H2O2 [peroxisome] + NH3 [peroxisome] + spermidine dialdehyde [peroxisome]
   Genes: AOC3

1450. (No2) (HMR_6939No2)
   4.93827e-06 prot_Q96F10 [extracellular] + pmet_HMR_6939 [peroxisome] → acetyl-CoA [peroxisome] + spermidine [peroxisome]

1451. (No1) (HMR_6963No1)
   H2O [cytosol] + N1,N12-diacetylspermine [cytosol] + O2 [cytosol] + 3.67918e-05 prot_Q9NWM0 [extracellular] → acetamidopropanal [cytosol] + H2O2 [cytosol] + N1-acetylspermidine [cytosol]
   Genes: SMOX

1452. (No1) (HMR_6961No1)
   H2O [cytosol] + N1-acetylspermidine [cytosol] + O2 [cytosol] + 4.06108e-07 prot_Q9NWM0 [extracellular] → acetamidopropanal [cytosol] + H2O2 [cytosol] + putrescine [cytosol]
   Genes: SMOX

1453. (No1) (HMR_6964No1)
   H2O [peroxisome] + N1,N12-diacetylspermine [peroxisome] + O2 [peroxisome] + 3.67918e-05 prot_Q9NWM0 [extracellular] → acetamidopropanal [peroxisome] + H2O2 [peroxisome] + N1-acetylspermidine [peroxisome]
   Genes: SMOX

1454. (No1) (HMR_8426No1)
   arginine [mitochondria] + H2O [mitochondria] + 2.45387e-07 prot_P78540 [extracellular] → ornithine [mitochondria] + urea [mitochondria]
   Genes: ARG2

1455. (No1) (HMR_8427No1)
   pmet_HMR_8427 [mitochondria] + 5.74752e-07 prot_P06732 [extracellular] → ATP [mitochondria] + creatine [mitochondria]

1456. (No2) (HMR_8427No2)
   pmet_HMR_8427 [mitochondria] + 5.74752e-07 prot_P17540 [extracellular] → ATP [mitochondria] + creatine [mitochondria]

1457. (No3) (HMR_8427No3)
   pmet_HMR_8427 [mitochondria] + 5.74752e-07 prot_P12277 [extracellular] → ATP [mitochondria] + creatine [mitochondria]

1458. (No4) (HMR_8427No4)
   pmet_HMR_8427 [mitochondria] + 5.74752e-07 prot_P12532 [extracellular] → ATP [mitochondria] + creatine [mitochondria]

1459. (No1) (HMR_8603No1)
   0.00032375 prot_P21673 [extracellular] + pmet_HMR_8603 [cytosol] → CoA [cytosol] + N-acetylputrescine [cytosol]

1460. (No2) (HMR_8603No2)
   0.00032375 prot_Q96F10 [extracellular] + pmet_HMR_8603 [cytosol] → CoA [cytosol] + N-acetylputrescine [cytosol]

1461. (No1) (HMR_8604No1)
   pmet_HMR_8604 [cytosol] + 5.14403e-05 prot_P27338 [extracellular] → H2O2 [cytosol] + N4-acetylaminobutanal [cytosol] + NH3 [cytosol]

1462. (No2) (HMR_8604No2)
   2.52525e-06 prot_Q16853 [extracellular] + pmet_HMR_8604 [cytosol] → H2O2 [cytosol] + N4-acetylaminobutanal [cytosol] + NH3 [cytosol]

1463. (No3) (HMR_8604No3)
   pmet_HMR_8604 [cytosol] + 5.14403e-05 prot_P21397 [extracellular] → H2O2 [cytosol] + N4-acetylaminobutanal [cytosol] + NH3 [cytosol]

1464. (No1) (HMR_8605No1)
   7.93651e-05 prot_P51648 [extracellular] + pmet_HMR_8605 [cytosol] → 4-acetamidobutanoate [cytosol] + H+ [cytosol] + NADH [cytosol]

1465. (No2) (HMR_8605No2)
   7.93651e-05 prot_P05091 [extracellular] + pmet_HMR_8605 [cytosol] → 4-acetamidobutanoate [cytosol] + H+ [cytosol] + NADH [cytosol]

1466. (No3) (HMR_8605No3)
   7.93651e-05 prot_P30837 [extracellular] + pmet_HMR_8605 [cytosol] → 4-acetamidobutanoate [cytosol] + H+ [cytosol] + NADH [cytosol]

1467. (No4) (HMR_8605No4)
   7.93651e-05 prot_P49189 [extracellular] + pmet_HMR_8605 [cytosol] → 4-acetamidobutanoate [cytosol] + H+ [cytosol] + NADH [cytosol]

1468. (No5) (HMR_8605No5)
   7.93651e-05 prot_P49419 [extracellular] + pmet_HMR_8605 [cytosol] → 4-acetamidobutanoate [cytosol] + H+ [cytosol] + NADH [cytosol]

1469. (No1) (HMR_8609No1)
   3.75375e-06 prot_Q53H96 [extracellular] + pmet_HMR_8609 [mitochondria] → NADP+ [mitochondria] + proline [mitochondria]

1470. (No2) (HMR_8609No2)
   3.75375e-06 prot_Q96C36 [extracellular] + pmet_HMR_8609 [mitochondria] → NADP+ [mitochondria] + proline [mitochondria]

1471. (No3) (HMR_8609No3)
   3.75375e-06 prot_P32322 [extracellular] + pmet_HMR_8609 [mitochondria] → NADP+ [mitochondria] + proline [mitochondria]

1472. (No1) (HMR_8611No1)
   8.29187e-06 prot_O43272 [extracellular] + pmet_HMR_8611 [mitochondria] → 1-pyrroline-5-carboxylate [mitochondria] + FADH2 [mitochondria]

1473. (No2) (HMR_8611No2)
   8.29187e-06 prot_Q9UF12 [extracellular] + pmet_HMR_8611 [mitochondria] → 1-pyrroline-5-carboxylate [mitochondria] + FADH2 [mitochondria]

1474. (No1) (HMR_3839No1)
   pmet_HMR_3839 [cytosol] + 8.93176e-07 prot_O43175 [extracellular] → 3-phosphonooxypyruvate [cytosol] + H+ [cytosol] + NADH [cytosol]

1475. (No2) (HMR_3839No2)
   pmet_HMR_3839 [cytosol] + 8.93176e-07 prot_Q8NBM4 [extracellular] → 3-phosphonooxypyruvate [cytosol] + H+ [cytosol] + NADH [cytosol]

1476. (No1) (HMR_3843No1)
   pmet_HMR_3843 [cytosol] + 3.45495e-07 prot_Q9UBQ0 [extracellular] → Pi [cytosol] + serine [cytosol]

1477. (No2) (HMR_3843No2)
   pmet_HMR_3843 [cytosol] + 3.45495e-07 prot_P78330 [extracellular] → Pi [cytosol] + serine [cytosol]

1478. (No1) (HMR_3849No1)
   0.0042735 prot_Q9UL12 [extracellular] + pmet_HMR_3849 [peroxisome] → formaldehyde [peroxisome] + glycine [peroxisome] + H2O2 [peroxisome]

1479. (No2) (HMR_3849No2)
   pmet_HMR_3849 [peroxisome] + 2.75028e-06 prot_Q9P0Z9 [extracellular] → formaldehyde [peroxisome] + glycine [peroxisome] + H2O2 [peroxisome]

1480. (No1) (HMR_3852No1)
   aminoacetone [cytosol] + H2O [cytosol] + O2 [cytosol] + 0.000190259 prot_Q16853 [extracellular] → H2O2 [cytosol] + methylglyoxal [cytosol] + NH3 [cytosol]
   Genes: AOC3

1481. (No1) (HMR_3883No1)
   pmet_HMR_3883 [cytosol] + 2.02758e-06 prot_Q96GA7 [extracellular] → NH3 [cytosol] + pyruvate [cytosol]

1482. (No2) (HMR_3883No2)
   pmet_HMR_3883 [cytosol] + 0.000197006 prot_Q9GZT4 [extracellular] → NH3 [cytosol] + pyruvate [cytosol]

1483. (No1) (HMR_3974No1)
   2.02758e-06 prot_Q96GA7 [extracellular] + pmet_HMR_3974 [cytosol] → NH3 [cytosol] + pyruvate [cytosol]

1484. (No2) (HMR_3974No2)
   0.000197006 prot_Q9GZT4 [extracellular] + pmet_HMR_3974 [cytosol] → NH3 [cytosol] + pyruvate [cytosol]

1485. (No1) (HMR_4200No1)
   2.02758e-06 prot_Q96GA7 [extracellular] + pmet_HMR_4200 [cytosol] → dehydroalanine [cytosol] + H2O [cytosol]

1486. (No2) (HMR_4200No2)
   0.000197006 prot_Q9GZT4 [extracellular] + pmet_HMR_4200 [cytosol] → dehydroalanine [cytosol] + H2O [cytosol]

1487. (No1) (HMR_4348No1)
   threonine [cytosol] + 2.02758e-06 prot_Q96GA7 [extracellular] → 2-oxobutyrate [cytosol] + NH3 [cytosol]
   Genes: SDSL

1488. (No1) (HMR_4584No1)
   6.66134e-07 prot_P06732 [extracellular] + pmet_HMR_4584 [cytosol] → ADP [cytosol] + creatine-phosphate [cytosol] + 2 H+ [cytosol]

1489. (No2) (HMR_4584No2)
   6.66134e-07 prot_P17540 [extracellular] + pmet_HMR_4584 [cytosol] → ADP [cytosol] + creatine-phosphate [cytosol] + 2 H+ [cytosol]

1490. (No3) (HMR_4584No3)
   6.66134e-07 prot_P12277 [extracellular] + pmet_HMR_4584 [cytosol] → ADP [cytosol] + creatine-phosphate [cytosol] + 2 H+ [cytosol]

1491. (No4) (HMR_4584No4)
   6.66134e-07 prot_P12532 [extracellular] + pmet_HMR_4584 [cytosol] → ADP [cytosol] + creatine-phosphate [cytosol] + 2 H+ [cytosol]

1492. (No1) (HMR_4699No1)
   pmet_HMR_4699 [cytosol] + 0.00740741 prot_Q9H2M3 [extracellular] → dimethylglycine [cytosol] + methionine [cytosol]

1493. (No2) (HMR_4699No2)
   pmet_HMR_4699 [cytosol] + 3.15657e-06 prot_Q93088 [extracellular] → dimethylglycine [cytosol] + methionine [cytosol]

1494. (No1) (HMR_4700No1)
   pmet_HMR_4700 [cytosol] + 0.000925926 prot_Q8NCN5 [extracellular] → dimethylglycine [cytosol] + H2O [cytosol] + NADP+ [cytosol]

1495. (No2) (HMR_4700No2)
   pmet_HMR_4700 [cytosol] + 0.000925926 prot_Q9UI17 [extracellular] → dimethylglycine [cytosol] + H2O [cytosol] + NADP+ [cytosol]

1496. (No1) (HMR_6409No1)
   4.28009e-07 prot_P09622 [extracellular] + pmet_HMR_6409 [mitochondria] → dihydrolipoamide [mitochondria] + NAD+ [mitochondria]

1497. (No2) (HMR_6409No2)
   pmet_HMR_6409 [mitochondria] + 4.28009e-07 prot_P23434 [extracellular] → dihydrolipoamide [mitochondria] + NAD+ [mitochondria]

1498. (No3) (HMR_6409No3)
   pmet_HMR_6409 [mitochondria] + 1.32908e-05 prot_P48728 [extracellular] → dihydrolipoamide [mitochondria] + NAD+ [mitochondria]

1499. (No4) (HMR_6409No4)
   pmet_HMR_6409 [mitochondria] + 4.56871e-05 prot_P23378 [extracellular] → dihydrolipoamide [mitochondria] + NAD+ [mitochondria]

1500. (No1) (HMR_8433No1)
   4.28009e-07 prot_P09622 [extracellular] + pmet_HMR_8433 [mitochondria] → CO2 [mitochondria] + S-aminomethyldihydrolipoamide [mitochondria]

1501. (No2) (HMR_8433No2)
   4.28009e-07 prot_P23434 [extracellular] + pmet_HMR_8433 [mitochondria] → CO2 [mitochondria] + S-aminomethyldihydrolipoamide [mitochondria]

1502. (No3) (HMR_8433No3)
   1.32908e-05 prot_P48728 [extracellular] + pmet_HMR_8433 [mitochondria] → CO2 [mitochondria] + S-aminomethyldihydrolipoamide [mitochondria]

1503. (No4) (HMR_8433No4)
   4.56871e-05 prot_P23378 [extracellular] + pmet_HMR_8433 [mitochondria] → CO2 [mitochondria] + S-aminomethyldihydrolipoamide [mitochondria]

1504. (No1) (HMR_8434No1)
   3.08985e-07 prot_P09622 [extracellular] + pmet_HMR_8434 [mitochondria] → 5,10-methylene-THF [mitochondria] + dihydrolipoamide [mitochondria] + NH3 [mitochondria]

1505. (No2) (HMR_8434No2)
   3.08985e-07 prot_P23434 [extracellular] + pmet_HMR_8434 [mitochondria] → 5,10-methylene-THF [mitochondria] + dihydrolipoamide [mitochondria] + NH3 [mitochondria]

1506. (No3) (HMR_8434No3)
   1.32908e-05 prot_P48728 [extracellular] + pmet_HMR_8434 [mitochondria] → 5,10-methylene-THF [mitochondria] + dihydrolipoamide [mitochondria] + NH3 [mitochondria]

1507. (No4) (HMR_8434No4)
   4.56871e-05 prot_P23378 [extracellular] + pmet_HMR_8434 [mitochondria] → 5,10-methylene-THF [mitochondria] + dihydrolipoamide [mitochondria] + NH3 [mitochondria]

1508. (No1) (HMR_8435No1)
   3.08985e-07 prot_P09622 [extracellular] + pmet_HMR_8435 [mitochondria] → CO2 [mitochondria] + S-aminomethyldihydrolipoylprotein [mitochondria]

1509. (No2) (HMR_8435No2)
   3.08985e-07 prot_P23434 [extracellular] + pmet_HMR_8435 [mitochondria] → CO2 [mitochondria] + S-aminomethyldihydrolipoylprotein [mitochondria]

1510. (No3) (HMR_8435No3)
   1.32908e-05 prot_P48728 [extracellular] + pmet_HMR_8435 [mitochondria] → CO2 [mitochondria] + S-aminomethyldihydrolipoylprotein [mitochondria]

1511. (No4) (HMR_8435No4)
   4.56871e-05 prot_P23378 [extracellular] + pmet_HMR_8435 [mitochondria] → CO2 [mitochondria] + S-aminomethyldihydrolipoylprotein [mitochondria]

1512. (No1) (HMR_8436No1)
   3.08985e-07 prot_P09622 [extracellular] + pmet_HMR_8436 [mitochondria] → 5,10-methylene-THF [mitochondria] + dihydrolipoylprotein [mitochondria] + NH3 [mitochondria]

1513. (No2) (HMR_8436No2)
   3.08985e-07 prot_P23434 [extracellular] + pmet_HMR_8436 [mitochondria] → 5,10-methylene-THF [mitochondria] + dihydrolipoylprotein [mitochondria] + NH3 [mitochondria]

1514. (No3) (HMR_8436No3)
   1.32908e-05 prot_P48728 [extracellular] + pmet_HMR_8436 [mitochondria] → 5,10-methylene-THF [mitochondria] + dihydrolipoylprotein [mitochondria] + NH3 [mitochondria]

1515. (No4) (HMR_8436No4)
   4.56871e-05 prot_P23378 [extracellular] + pmet_HMR_8436 [mitochondria] → 5,10-methylene-THF [mitochondria] + dihydrolipoylprotein [mitochondria] + NH3 [mitochondria]

1516. (No1) (HMR_8437No1)
   8.16993e-07 prot_P09622 [extracellular] + pmet_HMR_8437 [mitochondria] → dihydrolipoylprotein [mitochondria] + NAD+ [mitochondria]

1517. (No2) (HMR_8437No2)
   8.16993e-07 prot_P23434 [extracellular] + pmet_HMR_8437 [mitochondria] → dihydrolipoylprotein [mitochondria] + NAD+ [mitochondria]

1518. (No3) (HMR_8437No3)
   1.32908e-05 prot_P48728 [extracellular] + pmet_HMR_8437 [mitochondria] → dihydrolipoylprotein [mitochondria] + NAD+ [mitochondria]

1519. (No4) (HMR_8437No4)
   4.56871e-05 prot_P23378 [extracellular] + pmet_HMR_8437 [mitochondria] → dihydrolipoylprotein [mitochondria] + NAD+ [mitochondria]

1520. (No1) (HMR_8439No1)
   dimethylglycine [mitochondria] + FAD [mitochondria] + H2O [mitochondria] + 0.000925926 prot_Q9UI17 [extracellular] → FADH2 [mitochondria] + formaldehyde [mitochondria] + sarcosine [mitochondria]
   Genes: DMGDH

1521. (No1) (HMR_8441No1)
   choline [mitochondria] + FAD [mitochondria] + 1.71556e-06 prot_Q8NE62 [extracellular] → betaine [mitochondria] + FADH2 [mitochondria]
   Genes: CHDH

1522. (No1) (HMR_8440No1)
   betaine [mitochondria] + H2O [mitochondria] + NAD+ [mitochondria] + 7.93651e-05 prot_P49419 [extracellular] → betaine [mitochondria] + 2 H+ [mitochondria] + NADH [mitochondria]
   Genes: ALDH7A1

1523. (No1) (HMR_4430No1)
   5.14403e-05 prot_P27338 [extracellular] + pmet_HMR_4430 [cytosol] → H2O2 [cytosol] + methylimidazole-acetaldehyde [cytosol] + NH3 [cytosol]

1524. (No2) (HMR_4430No2)
   2.52525e-06 prot_Q16853 [extracellular] + pmet_HMR_4430 [cytosol] → H2O2 [cytosol] + methylimidazole-acetaldehyde [cytosol] + NH3 [cytosol]

1525. (No3) (HMR_4430No3)
   5.14403e-05 prot_P21397 [extracellular] + pmet_HMR_4430 [cytosol] → H2O2 [cytosol] + methylimidazole-acetaldehyde [cytosol] + NH3 [cytosol]

1526. (No1) (HMR_4431No1)
   6.13196e-06 prot_P43353 [extracellular] + pmet_HMR_4431 [cytosol] → H+ [cytosol] + methylimidazoleacetic acid [cytosol] + NADH [cytosol]

1527. (No2) (HMR_4431No2)
   6.13196e-06 prot_P30838 [extracellular] + pmet_HMR_4431 [cytosol] → H+ [cytosol] + methylimidazoleacetic acid [cytosol] + NADH [cytosol]

1528. (No1) (HMR_5336No1)
   pmet_HMR_5336 [cytosol] + 1.66135e-07 prot_Q8IXJ6 [extracellular] → glutamate [cytosol] + glycine [cytosol] + S-[2-carboxy-1-(1H-imidazol-4-yl)ethyl]-L-cysteine [cytosol]

1529. (No2) (HMR_5336No2)
   pmet_HMR_5336 [cytosol] + 1.66135e-07 prot_Q8N6T7 [extracellular] → glutamate [cytosol] + glycine [cytosol] + S-[2-carboxy-1-(1H-imidazol-4-yl)ethyl]-L-cysteine [cytosol]

1530. (No3) (HMR_5336No3)
   pmet_HMR_5336 [cytosol] + 1.66135e-07 prot_Q9NUN7 [extracellular] → glutamate [cytosol] + glycine [cytosol] + S-[2-carboxy-1-(1H-imidazol-4-yl)ethyl]-L-cysteine [cytosol]

1531. (No4) (HMR_5336No4)
   pmet_HMR_5336 [cytosol] + 1.66135e-07 prot_Q96EB6 [extracellular] → glutamate [cytosol] + glycine [cytosol] + S-[2-carboxy-1-(1H-imidazol-4-yl)ethyl]-L-cysteine [cytosol]

1532. (No5) (HMR_5336No5)
   pmet_HMR_5336 [cytosol] + 1.66135e-07 prot_Q9NXA8 [extracellular] → glutamate [cytosol] + glycine [cytosol] + S-[2-carboxy-1-(1H-imidazol-4-yl)ethyl]-L-cysteine [cytosol]

1533. (No6) (HMR_5336No6)
   pmet_HMR_5336 [cytosol] + 1.66135e-07 prot_Q9Y530 [extracellular] → glutamate [cytosol] + glycine [cytosol] + S-[2-carboxy-1-(1H-imidazol-4-yl)ethyl]-L-cysteine [cytosol]

1534. (No7) (HMR_5336No7)
   9.16758e-05 prot_Q96HD9 [extracellular] + pmet_HMR_5336 [cytosol] → glutamate [cytosol] + glycine [cytosol] + S-[2-carboxy-1-(1H-imidazol-4-yl)ethyl]-L-cysteine [cytosol]

1535. (No8) (HMR_5336No8)
   pmet_HMR_5336 [cytosol] + 1.66135e-07 prot_Q9BQ69 [extracellular] → glutamate [cytosol] + glycine [cytosol] + S-[2-carboxy-1-(1H-imidazol-4-yl)ethyl]-L-cysteine [cytosol]

1536. (No9) (HMR_5336No9)
   pmet_HMR_5336 [cytosol] + 1.66135e-07 prot_Q02083 [extracellular] → glutamate [cytosol] + glycine [cytosol] + S-[2-carboxy-1-(1H-imidazol-4-yl)ethyl]-L-cysteine [cytosol]

1537. (No10) (HMR_5336No10)
   pmet_HMR_5336 [cytosol] + 1.66135e-07 prot_Q9NTG7 [extracellular] → glutamate [cytosol] + glycine [cytosol] + S-[2-carboxy-1-(1H-imidazol-4-yl)ethyl]-L-cysteine [cytosol]

1538. (No11) (HMR_5336No11)
   pmet_HMR_5336 [cytosol] + 1.66135e-07 prot_Q96HA8 [extracellular] → glutamate [cytosol] + glycine [cytosol] + S-[2-carboxy-1-(1H-imidazol-4-yl)ethyl]-L-cysteine [cytosol]

1539. (No12) (HMR_5336No12)
   pmet_HMR_5336 [cytosol] + 1.66135e-07 prot_Q96AB6 [extracellular] → glutamate [cytosol] + glycine [cytosol] + S-[2-carboxy-1-(1H-imidazol-4-yl)ethyl]-L-cysteine [cytosol]

1540. (No13) (HMR_5336No13)
   pmet_HMR_5336 [cytosol] + 1.66135e-07 prot_Q9NRC8 [extracellular] → glutamate [cytosol] + glycine [cytosol] + S-[2-carboxy-1-(1H-imidazol-4-yl)ethyl]-L-cysteine [cytosol]

1541. (No1) (HMR_5337No1)
   pmet_HMR_5337 [cytosol] + 2.02758e-07 prot_Q12887 [extracellular] → S-[2-carboxy-1-(1H-imidazol-4-yl)ethyl]glutathione [cytosol]

1542. (No2) (HMR_5337No2)
   pmet_HMR_5337 [cytosol] + 2.02758e-07 prot_Q4LE39 [extracellular] → S-[2-carboxy-1-(1H-imidazol-4-yl)ethyl]glutathione [cytosol]

1543. (No3) (HMR_5337No3)
   pmet_HMR_5337 [cytosol] + 2.02758e-07 prot_Q86SQ9 [extracellular] → S-[2-carboxy-1-(1H-imidazol-4-yl)ethyl]glutathione [cytosol]

1544. (No4) (HMR_5337No4)
   pmet_HMR_5337 [cytosol] + 2.02758e-07 prot_Q9Y5Z9 [extracellular] → S-[2-carboxy-1-(1H-imidazol-4-yl)ethyl]glutathione [cytosol]

1545. (No5) (HMR_5337No5)
   pmet_HMR_5337 [cytosol] + 2.02758e-07 prot_Q53H54 [extracellular] → S-[2-carboxy-1-(1H-imidazol-4-yl)ethyl]glutathione [cytosol]

1546. (No1) (HMR_5338No1)
   pmet_HMR_5338 [cytosol] + 7.21501e-06 prot_Q9NYP7 [extracellular] → CoA [cytosol] + N-acetyl-S-[2-carboxy-1-(1H-imidazol-4-yl)ethyl]-L-cysteine [cytosol]

1547. (No2) (HMR_5338No2)
   pmet_HMR_5338 [cytosol] + 7.21501e-06 prot_Q9BW60 [extracellular] → CoA [cytosol] + N-acetyl-S-[2-carboxy-1-(1H-imidazol-4-yl)ethyl]-L-cysteine [cytosol]

1548. (No3) (HMR_5338No3)
   pmet_HMR_5338 [cytosol] + 7.21501e-06 prot_A1L3X0 [extracellular] → CoA [cytosol] + N-acetyl-S-[2-carboxy-1-(1H-imidazol-4-yl)ethyl]-L-cysteine [cytosol]

1549. (No4) (HMR_5338No4)
   pmet_HMR_5338 [cytosol] + 7.21501e-06 prot_Q9H5J4 [extracellular] → CoA [cytosol] + N-acetyl-S-[2-carboxy-1-(1H-imidazol-4-yl)ethyl]-L-cysteine [cytosol]

1550. (No1) (HMR_5339No1)
   1.66135e-07 prot_Q8IXJ6 [extracellular] + pmet_HMR_5339 [cytosol] → acetate [cytosol] + S-[2-carboxy-1-(1H-imidazol-4-yl)ethyl]-L-cysteine [cytosol]

1551. (No2) (HMR_5339No2)
   1.66135e-07 prot_Q8N6T7 [extracellular] + pmet_HMR_5339 [cytosol] → acetate [cytosol] + S-[2-carboxy-1-(1H-imidazol-4-yl)ethyl]-L-cysteine [cytosol]

1552. (No3) (HMR_5339No3)
   1.66135e-07 prot_Q9NUN7 [extracellular] + pmet_HMR_5339 [cytosol] → acetate [cytosol] + S-[2-carboxy-1-(1H-imidazol-4-yl)ethyl]-L-cysteine [cytosol]

1553. (No4) (HMR_5339No4)
   1.66135e-07 prot_Q96EB6 [extracellular] + pmet_HMR_5339 [cytosol] → acetate [cytosol] + S-[2-carboxy-1-(1H-imidazol-4-yl)ethyl]-L-cysteine [cytosol]

1554. (No5) (HMR_5339No5)
   1.66135e-07 prot_Q9NXA8 [extracellular] + pmet_HMR_5339 [cytosol] → acetate [cytosol] + S-[2-carboxy-1-(1H-imidazol-4-yl)ethyl]-L-cysteine [cytosol]

1555. (No6) (HMR_5339No6)
   1.66135e-07 prot_Q9Y530 [extracellular] + pmet_HMR_5339 [cytosol] → acetate [cytosol] + S-[2-carboxy-1-(1H-imidazol-4-yl)ethyl]-L-cysteine [cytosol]

1556. (No7) (HMR_5339No7)
   9.16758e-05 prot_Q96HD9 [extracellular] + pmet_HMR_5339 [cytosol] → acetate [cytosol] + S-[2-carboxy-1-(1H-imidazol-4-yl)ethyl]-L-cysteine [cytosol]

1557. (No8) (HMR_5339No8)
   1.66135e-07 prot_Q9BQ69 [extracellular] + pmet_HMR_5339 [cytosol] → acetate [cytosol] + S-[2-carboxy-1-(1H-imidazol-4-yl)ethyl]-L-cysteine [cytosol]

1558. (No9) (HMR_5339No9)
   1.66135e-07 prot_Q02083 [extracellular] + pmet_HMR_5339 [cytosol] → acetate [cytosol] + S-[2-carboxy-1-(1H-imidazol-4-yl)ethyl]-L-cysteine [cytosol]

1559. (No10) (HMR_5339No10)
   1.66135e-07 prot_Q9NTG7 [extracellular] + pmet_HMR_5339 [cytosol] → acetate [cytosol] + S-[2-carboxy-1-(1H-imidazol-4-yl)ethyl]-L-cysteine [cytosol]

1560. (No11) (HMR_5339No11)
   1.66135e-07 prot_Q96HA8 [extracellular] + pmet_HMR_5339 [cytosol] → acetate [cytosol] + S-[2-carboxy-1-(1H-imidazol-4-yl)ethyl]-L-cysteine [cytosol]

1561. (No12) (HMR_5339No12)
   1.66135e-07 prot_Q96AB6 [extracellular] + pmet_HMR_5339 [cytosol] → acetate [cytosol] + S-[2-carboxy-1-(1H-imidazol-4-yl)ethyl]-L-cysteine [cytosol]

1562. (No13) (HMR_5339No13)
   1.66135e-07 prot_Q9NRC8 [extracellular] + pmet_HMR_5339 [cytosol] → acetate [cytosol] + S-[2-carboxy-1-(1H-imidazol-4-yl)ethyl]-L-cysteine [cytosol]

1563. (No1) (HMR_5340No1)
   1.66135e-07 prot_Q8IXJ6 [extracellular] + pmet_HMR_5340 [cytosol] → NH4+ [cytosol] + S-[2-carboxy-1-(1H-imidazol-4-yl)ethyl]-3-thiolactate [cytosol]

1564. (No2) (HMR_5340No2)
   1.66135e-07 prot_Q8N6T7 [extracellular] + pmet_HMR_5340 [cytosol] → NH4+ [cytosol] + S-[2-carboxy-1-(1H-imidazol-4-yl)ethyl]-3-thiolactate [cytosol]

1565. (No3) (HMR_5340No3)
   1.66135e-07 prot_Q9NUN7 [extracellular] + pmet_HMR_5340 [cytosol] → NH4+ [cytosol] + S-[2-carboxy-1-(1H-imidazol-4-yl)ethyl]-3-thiolactate [cytosol]

1566. (No4) (HMR_5340No4)
   1.66135e-07 prot_Q96EB6 [extracellular] + pmet_HMR_5340 [cytosol] → NH4+ [cytosol] + S-[2-carboxy-1-(1H-imidazol-4-yl)ethyl]-3-thiolactate [cytosol]

1567. (No5) (HMR_5340No5)
   1.66135e-07 prot_Q9NXA8 [extracellular] + pmet_HMR_5340 [cytosol] → NH4+ [cytosol] + S-[2-carboxy-1-(1H-imidazol-4-yl)ethyl]-3-thiolactate [cytosol]

1568. (No6) (HMR_5340No6)
   1.66135e-07 prot_Q9Y530 [extracellular] + pmet_HMR_5340 [cytosol] → NH4+ [cytosol] + S-[2-carboxy-1-(1H-imidazol-4-yl)ethyl]-3-thiolactate [cytosol]

1569. (No7) (HMR_5340No7)
   9.16758e-05 prot_Q96HD9 [extracellular] + pmet_HMR_5340 [cytosol] → NH4+ [cytosol] + S-[2-carboxy-1-(1H-imidazol-4-yl)ethyl]-3-thiolactate [cytosol]

1570. (No8) (HMR_5340No8)
   1.66135e-07 prot_Q9BQ69 [extracellular] + pmet_HMR_5340 [cytosol] → NH4+ [cytosol] + S-[2-carboxy-1-(1H-imidazol-4-yl)ethyl]-3-thiolactate [cytosol]

1571. (No9) (HMR_5340No9)
   1.66135e-07 prot_Q02083 [extracellular] + pmet_HMR_5340 [cytosol] → NH4+ [cytosol] + S-[2-carboxy-1-(1H-imidazol-4-yl)ethyl]-3-thiolactate [cytosol]

1572. (No10) (HMR_5340No10)
   1.66135e-07 prot_Q9NTG7 [extracellular] + pmet_HMR_5340 [cytosol] → NH4+ [cytosol] + S-[2-carboxy-1-(1H-imidazol-4-yl)ethyl]-3-thiolactate [cytosol]

1573. (No11) (HMR_5340No11)
   1.66135e-07 prot_Q96HA8 [extracellular] + pmet_HMR_5340 [cytosol] → NH4+ [cytosol] + S-[2-carboxy-1-(1H-imidazol-4-yl)ethyl]-3-thiolactate [cytosol]

1574. (No12) (HMR_5340No12)
   1.66135e-07 prot_Q96AB6 [extracellular] + pmet_HMR_5340 [cytosol] → NH4+ [cytosol] + S-[2-carboxy-1-(1H-imidazol-4-yl)ethyl]-3-thiolactate [cytosol]

1575. (No13) (HMR_5340No13)
   1.66135e-07 prot_Q9NRC8 [extracellular] + pmet_HMR_5340 [cytosol] → NH4+ [cytosol] + S-[2-carboxy-1-(1H-imidazol-4-yl)ethyl]-3-thiolactate [cytosol]

1576. (No1) (HMR_8784No1)
   7.93651e-05 prot_P51648 [extracellular] + pmet_HMR_8784 [cytosol] → H+ [cytosol] + imidazole-4-acetate [cytosol] + NADH [cytosol]

1577. (No2) (HMR_8784No2)
   7.93651e-05 prot_P05091 [extracellular] + pmet_HMR_8784 [cytosol] → H+ [cytosol] + imidazole-4-acetate [cytosol] + NADH [cytosol]

1578. (No3) (HMR_8784No3)
   7.93651e-05 prot_P30837 [extracellular] + pmet_HMR_8784 [cytosol] → H+ [cytosol] + imidazole-4-acetate [cytosol] + NADH [cytosol]

1579. (No4) (HMR_8784No4)
   7.93651e-05 prot_P49189 [extracellular] + pmet_HMR_8784 [cytosol] → H+ [cytosol] + imidazole-4-acetate [cytosol] + NADH [cytosol]

1580. (No5) (HMR_8784No5)
   7.93651e-05 prot_P49419 [extracellular] + pmet_HMR_8784 [cytosol] → H+ [cytosol] + imidazole-4-acetate [cytosol] + NADH [cytosol]

1581. (No1) (HMR_8786No1)
   7.93651e-05 prot_P05091 [extracellular] + pmet_HMR_8786 [mitochondria] → H+ [mitochondria] + imidazole-4-acetate [mitochondria] + NADH [mitochondria]

1582. (No2) (HMR_8786No2)
   7.93651e-05 prot_P30837 [extracellular] + pmet_HMR_8786 [mitochondria] → H+ [mitochondria] + imidazole-4-acetate [mitochondria] + NADH [mitochondria]

1583. (No3) (HMR_8786No3)
   7.93651e-05 prot_P49419 [extracellular] + pmet_HMR_8786 [mitochondria] → H+ [mitochondria] + imidazole-4-acetate [mitochondria] + NADH [mitochondria]

1584. (No1) (HMR_4239No1)
   4.83933e-07 prot_P09622 [extracellular] + pmet_HMR_4239 [mitochondria] → CO2 [mitochondria] + glutaryl-CoA [mitochondria] + H+ [mitochondria] + NADH [mitochondria]

1585. (No1) (HMR_4242No1)
   glutaryl-CoA [mitochondria] + ubiquinone [mitochondria] + 2.10438e-05 prot_Q92947 [extracellular] → CO2 [mitochondria] + crotonyl-CoA [mitochondria] + ubiquinol [mitochondria]
   Genes: GCDH

1586. (No1) (HMR_4243No1)
   FAD [mitochondria] + glutaryl-CoA [mitochondria] + 2.10438e-05 prot_Q92947 [extracellular] → CO2 [mitochondria] + crotonyl-CoA [mitochondria] + FADH2 [mitochondria]
   Genes: GCDH

1587. (No2) (HMR_4239No2)
   pmet_HMR_4239 [mitochondria] + 0.000202807 prot_Q02218 [extracellular] → CO2 [mitochondria] + glutaryl-CoA [mitochondria] + H+ [mitochondria] + NADH [mitochondria]

1588. (No3) (HMR_4239No3)
   4.83933e-07 prot_O00330 [extracellular] + pmet_HMR_4239 [mitochondria] → CO2 [mitochondria] + glutaryl-CoA [mitochondria] + H+ [mitochondria] + NADH [mitochondria]

1589. (No4) (HMR_4239No4)
   pmet_HMR_4239 [mitochondria] + 9.4162e-06 prot_P36957 [extracellular] → CO2 [mitochondria] + glutaryl-CoA [mitochondria] + H+ [mitochondria] + NADH [mitochondria]

1590. (No5) (HMR_4239No5)
   pmet_HMR_4239 [mitochondria] + 0.000202807 prot_Q96HY7 [extracellular] → CO2 [mitochondria] + glutaryl-CoA [mitochondria] + H+ [mitochondria] + NADH [mitochondria]

1591. (No6) (HMR_4239No6)
   pmet_HMR_4239 [mitochondria] + 3.97393e-06 prot_Q9ULD0 [extracellular] → CO2 [mitochondria] + glutaryl-CoA [mitochondria] + H+ [mitochondria] + NADH [mitochondria]

1592. (No1) (HMR_4599No1)
   0.000202807 prot_Q02218 [extracellular] + pmet_HMR_4599 [mitochondria] → CO2 [mitochondria] + S-glutaryldihydrolipoamide [mitochondria]

1593. (No1) (HMR_6415No1)
   CoA [mitochondria] + S-glutaryldihydrolipoamide [mitochondria] + 9.4162e-06 prot_P36957 [extracellular] → dihydrolipoamide [mitochondria] + glutaryl-CoA [mitochondria]
   Genes: DLST

1594. (No2) (HMR_4599No2)
   0.000202807 prot_Q96HY7 [extracellular] + pmet_HMR_4599 [mitochondria] → CO2 [mitochondria] + S-glutaryldihydrolipoamide [mitochondria]

1595. (No3) (HMR_4599No3)
   3.97393e-06 prot_Q9ULD0 [extracellular] + pmet_HMR_4599 [mitochondria] → CO2 [mitochondria] + S-glutaryldihydrolipoamide [mitochondria]

1596. (No1) (HMR_4667No1)
   0.00738771 prot_Q9UDR5 [extracellular] + pmet_HMR_4667 [mitochondria] → 2-aminoadipate 6-semialdehyde [mitochondria] + glutamate [mitochondria] + H+ [mitochondria] + NADH [mitochondria]

1597. (No2) (HMR_4667No2)
   pmet_HMR_4667 [mitochondria] + 1.52877e-07 prot_Q8NBX0 [extracellular] → 2-aminoadipate 6-semialdehyde [mitochondria] + glutamate [mitochondria] + H+ [mitochondria] + NADH [mitochondria]

1598. (No1) (HMR_4737No1)
   2-aminoadipate 6-semialdehyde [cytosol] + H2O [cytosol] + NAD+ [cytosol] + 7.93651e-05 prot_P49419 [extracellular] → H+ [cytosol] + L-2-aminoadipate [cytosol] + NADH [cytosol]
   Genes: ALDH7A1

1599. (No1) (HMR_6975No1)
   pmet_HMR_6975 [cytosol] + 0.0455373 prot_Q8IZD2 [extracellular] → N6-methyl-L-lysine [cytosol] + SAH [cytosol]

1600. (No2) (HMR_6975No2)
   pmet_HMR_6975 [cytosol] + 0.0455373 prot_Q8NEZ4 [extracellular] → N6-methyl-L-lysine [cytosol] + SAH [cytosol]

1601. (No3) (HMR_6975No3)
   pmet_HMR_6975 [cytosol] + 0.0455373 prot_O15047 [extracellular] → N6-methyl-L-lysine [cytosol] + SAH [cytosol]

1602. (No4) (HMR_6975No4)
   pmet_HMR_6975 [cytosol] + 0.0455373 prot_O43463 [extracellular] → N6-methyl-L-lysine [cytosol] + SAH [cytosol]

1603. (No5) (HMR_6975No5)
   pmet_HMR_6975 [cytosol] + 0.0455373 prot_Q8TEK3 [extracellular] → N6-methyl-L-lysine [cytosol] + SAH [cytosol]

1604. (No6) (HMR_6975No6)
   pmet_HMR_6975 [cytosol] + 0.0455373 prot_O96028 [extracellular] → N6-methyl-L-lysine [cytosol] + SAH [cytosol]

1605. (No7) (HMR_6975No7)
   pmet_HMR_6975 [cytosol] + 0.0455373 prot_Q4FZB7 [extracellular] → N6-methyl-L-lysine [cytosol] + SAH [cytosol]

1606. (No8) (HMR_6975No8)
   pmet_HMR_6975 [cytosol] + 0.0455373 prot_Q9NR48 [extracellular] → N6-methyl-L-lysine [cytosol] + SAH [cytosol]

1607. (No9) (HMR_6975No9)
   pmet_HMR_6975 [cytosol] + 0.0455373 prot_Q03164 [extracellular] → N6-methyl-L-lysine [cytosol] + SAH [cytosol]

1608. (No10) (HMR_6975No10)
   pmet_HMR_6975 [cytosol] + 0.0455373 prot_Q86Y97 [extracellular] → N6-methyl-L-lysine [cytosol] + SAH [cytosol]

1609. (No11) (HMR_6975No11)
   pmet_HMR_6975 [cytosol] + 0.0455373 prot_Q96T68 [extracellular] → N6-methyl-L-lysine [cytosol] + SAH [cytosol]

1610. (No12) (HMR_6975No12)
   pmet_HMR_6975 [cytosol] + 0.0455373 prot_Q9UPS6 [extracellular] → N6-methyl-L-lysine [cytosol] + SAH [cytosol]

1611. (No13) (HMR_6975No13)
   pmet_HMR_6975 [cytosol] + 0.0455373 prot_Q15047 [extracellular] → N6-methyl-L-lysine [cytosol] + SAH [cytosol]

1612. (No14) (HMR_6975No14)
   pmet_HMR_6975 [cytosol] + 0.0455373 prot_Q9BZ95 [extracellular] → N6-methyl-L-lysine [cytosol] + SAH [cytosol]

1613. (No15) (HMR_6975No15)
   pmet_HMR_6975 [cytosol] + 0.0455373 prot_Q9H5I1 [extracellular] → N6-methyl-L-lysine [cytosol] + SAH [cytosol]

1614. (No16) (HMR_6975No16)
   pmet_HMR_6975 [cytosol] + 0.0455373 prot_O14686 [extracellular] → N6-methyl-L-lysine [cytosol] + SAH [cytosol]

1615. (No17) (HMR_6975No17)
   pmet_HMR_6975 [cytosol] + 2.20109e-08 prot_Q53H47 [extracellular] → N6-methyl-L-lysine [cytosol] + SAH [cytosol]

1616. (No18) (HMR_6975No18)
   pmet_HMR_6975 [cytosol] + 3.15657e-06 prot_Q9H9B1 [extracellular] → N6-methyl-L-lysine [cytosol] + SAH [cytosol]

1617. (No19) (HMR_6975No19)
   pmet_HMR_6975 [cytosol] + 0.0455373 prot_Q9BYW2 [extracellular] → N6-methyl-L-lysine [cytosol] + SAH [cytosol]

1618. (No20) (HMR_6975No20)
   pmet_HMR_6975 [cytosol] + 3.15657e-06 prot_Q9NQR1 [extracellular] → N6-methyl-L-lysine [cytosol] + SAH [cytosol]

1619. (No21) (HMR_6975No21)
   pmet_HMR_6975 [cytosol] + 0.0455373 prot_Q9H7B4 [extracellular] → N6-methyl-L-lysine [cytosol] + SAH [cytosol]

1620. (No22) (HMR_6975No22)
   pmet_HMR_6975 [cytosol] + 3.15657e-06 prot_Q96KQ7 [extracellular] → N6-methyl-L-lysine [cytosol] + SAH [cytosol]

1621. (No1) (HMR_6976No1)
   0.0455373 prot_Q8IZD2 [extracellular] + pmet_HMR_6976 [cytosol] → N6,N6-dimethyl-L-lysine [cytosol] + SAH [cytosol]

1622. (No2) (HMR_6976No2)
   0.0455373 prot_Q8NEZ4 [extracellular] + pmet_HMR_6976 [cytosol] → N6,N6-dimethyl-L-lysine [cytosol] + SAH [cytosol]

1623. (No3) (HMR_6976No3)
   0.0455373 prot_O15047 [extracellular] + pmet_HMR_6976 [cytosol] → N6,N6-dimethyl-L-lysine [cytosol] + SAH [cytosol]

1624. (No4) (HMR_6976No4)
   0.0455373 prot_O43463 [extracellular] + pmet_HMR_6976 [cytosol] → N6,N6-dimethyl-L-lysine [cytosol] + SAH [cytosol]

1625. (No5) (HMR_6976No5)
   0.0455373 prot_Q8TEK3 [extracellular] + pmet_HMR_6976 [cytosol] → N6,N6-dimethyl-L-lysine [cytosol] + SAH [cytosol]

1626. (No6) (HMR_6976No6)
   0.0455373 prot_O96028 [extracellular] + pmet_HMR_6976 [cytosol] → N6,N6-dimethyl-L-lysine [cytosol] + SAH [cytosol]

1627. (No7) (HMR_6976No7)
   0.0455373 prot_Q4FZB7 [extracellular] + pmet_HMR_6976 [cytosol] → N6,N6-dimethyl-L-lysine [cytosol] + SAH [cytosol]

1628. (No8) (HMR_6976No8)
   0.0455373 prot_Q9NR48 [extracellular] + pmet_HMR_6976 [cytosol] → N6,N6-dimethyl-L-lysine [cytosol] + SAH [cytosol]

1629. (No9) (HMR_6976No9)
   0.0455373 prot_Q03164 [extracellular] + pmet_HMR_6976 [cytosol] → N6,N6-dimethyl-L-lysine [cytosol] + SAH [cytosol]

1630. (No10) (HMR_6976No10)
   0.0455373 prot_Q86Y97 [extracellular] + pmet_HMR_6976 [cytosol] → N6,N6-dimethyl-L-lysine [cytosol] + SAH [cytosol]

1631. (No11) (HMR_6976No11)
   0.0455373 prot_Q96T68 [extracellular] + pmet_HMR_6976 [cytosol] → N6,N6-dimethyl-L-lysine [cytosol] + SAH [cytosol]

1632. (No12) (HMR_6976No12)
   0.0455373 prot_Q9UPS6 [extracellular] + pmet_HMR_6976 [cytosol] → N6,N6-dimethyl-L-lysine [cytosol] + SAH [cytosol]

1633. (No13) (HMR_6976No13)
   0.0455373 prot_Q15047 [extracellular] + pmet_HMR_6976 [cytosol] → N6,N6-dimethyl-L-lysine [cytosol] + SAH [cytosol]

1634. (No14) (HMR_6976No14)
   0.0455373 prot_Q9BZ95 [extracellular] + pmet_HMR_6976 [cytosol] → N6,N6-dimethyl-L-lysine [cytosol] + SAH [cytosol]

1635. (No15) (HMR_6976No15)
   0.0455373 prot_Q9H5I1 [extracellular] + pmet_HMR_6976 [cytosol] → N6,N6-dimethyl-L-lysine [cytosol] + SAH [cytosol]